IFFL_catalytic_stage2 (tkn-tub/bioelectrodynamics): Arachidonic acid metabolism
Organism: an organism or community that the file does not name
17 reactions.
The model file names no subsystems; reactions are grouped by the subsystem or pathway that their identifiers have in BiGG, VMH, KEGG or MetaCyc, so a group may be only a fragment of its pathway.

reaction | equation | compartment | EC | gene rule | PMID
Glutathione Peroxidase | 5(S)-Hydroperoxyeicosatetraenoic Acid + 2 Reduced Glutathione → 5-Hydroxyeicosatetraenoate + Glutathione Disulfide (Oxidized Glutathione) + Water | cytosol | 1.11.1.9 | - | -
Arachidonate 5-Lipoxygenase | 2 5-Hydroxyeicosatetraenoate + Oxygen → 2 5,15-Dihydroxyeicosatetraenoic Acid | cytosol | 1.13.11.34 | - | -
Carbonyl Reductase (NADPH) | 5-Hydroxyeicosatetraenoate + Nicotinamide Adenine Dinucleotide Phosphate ⇌ 5-Oxo-(6E,8Z,11Z,14Z)-Eicosatetraenoic Acid + Proton + Nicotinamide Adenine Dinucleotide Phosphate - Reduced | cytosol | 1.1.1.184 | - | -
HMR 0979 | 2 5-Oxo-(6E,8Z,11Z,14Z)-Eicosatetraenoic Acid + Oxygen ⇌ 2 5-Oxo-6-Trans-Leukotriene B4 | cytosol | 1.14.14.1 | - | -
Arachidonate 12-Lipoxygenase | 2 5-Oxo-(6E,8Z,11Z,14Z)-Eicosatetraenoic Acid + Oxygen → 2 5-Oxo-12(S)-Hydroxy-Eicosa-6E,8Z,10E,14Z-Tetraenoate | cytosol | 1.13.11.31 | - | -
Carbonyl Reductase (NADPH) | Leukotriene B4 + Nicotinamide Adenine Dinucleotide Phosphate ⇌ 5-Oxo-12(S)-Hydroxy-Eicosa-6E,8Z,10E,14Z-Tetraenoate + Proton + Nicotinamide Adenine Dinucleotide Phosphate - Reduced | cytosol | 1.1.1.184 | - | -
Arachidonate 12-Lipoxygenase | 2 5-Hydroxyeicosatetraenoate + Oxygen → 2 Leukotriene B4 | cytosol | 1.13.11.31 | - | -
RE2563 | 2-Arachidonoylglycerol + Water ⇌ Arachidonate + Glycerol + Proton | cytosol | - | - | -
Unspecific Monooxygenase | Arachidonate + Flavin Adenine Dinucleotide Reduced + Oxygen → 5,6-Epoxy-8,11,14-eicosatrienoic Acid + Flavin Adenine Dinucleotide Oxidized + Water | cytosol | 1.14.14.1 | - | -
Unspecific Monooxygenase | Arachidonate + Flavin Adenine Dinucleotide Reduced + Oxygen → 11,12-Epoxyeicosatrienoic Acid + Flavin Adenine Dinucleotide Oxidized + Water | cytosol | 1.14.14.1 | - | -
Unspecific Monooxygenase | Arachidonate + Flavin Adenine Dinucleotide Reduced + Oxygen → 8,9-Epoxyeicosatrienoic Acid + Flavin Adenine Dinucleotide Oxidized + Water | cytosol | 1.14.14.1 | - | -
Unspecific Monooxygenase | Arachidonate + Flavin Adenine Dinucleotide Reduced + Oxygen → 14,15-Epoxy-5,8,11-Eicosatrienoic Acid + Flavin Adenine Dinucleotide Oxidized + Water | cytosol | 1.14.14.1 | - | -
Arachidonate 5-Lipoxygenase | 15S-Hydroperoxyeicosatetraenoate + Oxygen → 5(S),6(S)-Epoxy-15(S)-Hydroxy-7E,9E,11Z,13E-Eicosatetraenoic Acid Anion + Hydrogen Peroxide | cytosol | 1.13.11.34 | - | -
Microsomal Epoxide Hydrolase | 5(S),6(S)-Epoxy-15(S)-Hydroxy-7E,9E,11Z,13E-Eicosatetraenoic Acid Anion + Water ⇌ Lipoxin B4 | cytosol | 3.3.2.9 | - | -
Microsomal Epoxide Hydrolase | 5(S),6(S)-Epoxy-15(S)-Hydroxy-7E,9E,11Z,13E-Eicosatetraenoic Acid Anion + Water ⇌ Lipoxin A4 | cytosol | 3.3.2.9 | - | -
Arachidonate 5-Lipoxygenase | 2 14,15-Dihete + Oxygen → 2 Lipoxin B4 | cytosol | 1.13.11.34 | - | -
Glutathione Peroxidase | 12-Hydroperoxyeicosa-5,8,10,14-tetraenoate ⇌ (5Z,9E,14Z)-(8Xi,11R,12S)-11,12-Epoxy-8-Hydroxyicosa-5,9,14-Trienoate | cytosol | 1.11.1.9 | - | -